Sulfur metabolism in an organism or community that the file does not name
Subsystem of SRR9220362.asm1 (Gibbons-Lab/2021_microbiome_course_data), a genome-scale metabolic model of an organism or community that the file does not name. It holds 3 reactions.
The model file names no subsystems; reactions are grouped by the subsystem or pathway that their identifiers have in BiGG, VMH, KEGG or MetaCyc, so a group may be only a fragment of its pathway.

1. Aminoacetaldehyde oxidation
   Aminoacetaldehyde + H2O + NAD+ ⇌ Glycine + 2 H+ + NADH  (cytosol)

2. Metanesulfonate reductase  NADPH2, EC 1.8.2.2
   Methanethiol + 3 H2O + 3 NADP+ ⇌ 4 H+ + Methanesulfonate + 3 NADPH  (cytosol)

3. PAPSSH, EC 3.6.2.2
   2 H+ + Adenosine 3',5'-bisphosphate + Sulfate ⇌ H2O + 3'-Phosphoadenylyl sulfate  (cytosol)